Pathway: Biosynthesis of secondary metabolites - Luteitalea sp. TBR-22 (part 1 of 3)
KEGG pathway lub01110
Organism: Luteitalea sp. TBR-22 (Prokaryotes > Bacteria > Acidobacteriota > Luteitalea)
Genes are placed on KEGG's reference pathway by orthology. The organism may not use every step.
Class: Pathway map

## Valine/isoleucine biosynthesis, pyruvate => valine / 2-oxobutanoate => isoleucine (module M00019, complete in this genome)
Step 1: Pyruvate <=> (S)-2-Acetolactate. (S)-2-Acetolactate + CO2 <=> 2 Pyruvate (R00226, EC 2.2.1.6). Catalysed by acetolactate synthase I/II/III large subunit: TBR22_A22630; acetolactate synthase I/III small subunit: TBR22_A22620.
Step 2: (S)-2-Acetolactate <=> 3-Hydroxy-3-methyl-2-oxobutanoic acid (R05071, EC 1.1.1.86). Catalysed by ketol-acid reductoisomerase: ilvC (TBR22_A22610).
Step 3: 3-Hydroxy-3-methyl-2-oxobutanoic acid <=> (R)-2,3-Dihydroxy-3-methylbutanoate. (R)-2,3-Dihydroxy-3-methylbutanoate + NADP+ <=> 3-Hydroxy-3-methyl-2-oxobutanoic acid + NADPH + H+ (R04440, EC 1.1.1.86). Catalysed by ketol-acid reductoisomerase: ilvC.
- Alternative to steps 2-3: (S)-2-Acetolactate => (R)-2,3-Dihydroxy-3-methylbutanoate. (R)-2,3-Dihydroxy-3-methylbutanoate + NADP+ <=> (S)-2-Acetolactate + NADPH + H+ (R04439, EC 1.1.1.86). Catalysed by ketol-acid reductoisomerase: ilvC.
Step 4: (R)-2,3-Dihydroxy-3-methylbutanoate <=> 3-Methyl-2-oxobutanoic acid. (R)-2,3-Dihydroxy-3-methylbutanoate <=> 3-Methyl-2-oxobutanoic acid + H2O (R04441, EC 4.2.1.9). Catalysed by dihydroxy-acid dehydratase: ilvD (TBR22_A22640).
Step 5: 3-Methyl-2-oxobutanoic acid <=> L-Valine. L-Valine + 2-Oxoglutarate <=> 3-Methyl-2-oxobutanoic acid + L-Glutamate (R01214, EC 2.6.1.42). Catalysed by branched-chain amino acid aminotransferase: ilvE (TBR22_A25440), ilvK (TBR22_A46650).
Step 6: New starting compound: 2-Oxobutanoate <=> (S)-2-Aceto-2-hydroxybutanoate. Pyruvate + 2-Oxobutanoate <=> (S)-2-Aceto-2-hydroxybutanoate + CO2 (R08648, EC 2.2.1.6). Catalysed by acetolactate synthase I/II/III large subunit: TBR22_A22630; acetolactate synthase I/III small subunit: TBR22_A22620.
Step 7: (S)-2-Aceto-2-hydroxybutanoate <=> (R)-3-Hydroxy-3-methyl-2-oxopentanoate (R05069, EC 1.1.1.86). Catalysed by ketol-acid reductoisomerase: ilvC.
Step 8: (R)-3-Hydroxy-3-methyl-2-oxopentanoate <=> (R)-2,3-Dihydroxy-3-methylpentanoate. (R)-2,3-Dihydroxy-3-methylpentanoate + NADP+ <=> (R)-3-Hydroxy-3-methyl-2-oxopentanoate + NADPH + H+ (R05068, EC 1.1.1.86). Catalysed by ketol-acid reductoisomerase: ilvC.
Step 9: (R)-2,3-Dihydroxy-3-methylpentanoate <=> (S)-3-Methyl-2-oxopentanoic acid. (R)-2,3-Dihydroxy-3-methylpentanoate <=> (S)-3-Methyl-2-oxopentanoic acid + H2O (R05070, EC 4.2.1.9). Catalysed by dihydroxy-acid dehydratase: ilvD.
Step 10: (S)-3-Methyl-2-oxopentanoic acid <=> L-Isoleucine. L-Isoleucine + 2-Oxoglutarate <=> (S)-3-Methyl-2-oxopentanoic acid + L-Glutamate (R02199, EC 2.6.1.42). Catalysed by branched-chain amino acid aminotransferase: ilvE, ilvK.

## Heme biosynthesis, plants and bacteria, glutamate => heme (module M00121, complete in this genome)
Step 1: L-Glutamate <=> L-Glutamyl-tRNA(Glu). tRNA(Glu) + L-Glutamate + ATP <=> L-Glutamyl-tRNA(Glu) + Diphosphate + AMP (R05578, EC 6.1.1.17). Catalysed by glutamyl-tRNA synthetase: gltX_1 (TBR22_A00560), gltX_2 (TBR22_A38590).
Step 2: L-Glutamyl-tRNA(Glu) <=> (S)-4-Amino-5-oxopentanoate. L-Glutamyl-tRNA(Glu) + NADPH + H+ <=> (S)-4-Amino-5-oxopentanoate + tRNA(Glu) + NADP+ (R04109, EC 1.2.1.70). Catalysed by glutamyl-tRNA reductase: hemA_1 (TBR22_A27070), hemA_2 (TBR22_A49450).
Step 3: (S)-4-Amino-5-oxopentanoate <=> 5-Aminolevulinate. 5-Aminolevulinate <=> (S)-4-Amino-5-oxopentanoate (R02272, EC 5.4.3.8). Catalysed by glutamate-1-semialdehyde 2,1-aminomutase: hemL (TBR22_A49500).
Step 4: 5-Aminolevulinate <=> Porphobilinogen. 2 5-Aminolevulinate <=> Porphobilinogen + 2 H2O (R00036, EC 4.2.1.24). Catalysed by porphobilinogen synthase: TBR22_A49480.
Step 5: Porphobilinogen <=> Hydroxymethylbilane. 4 Porphobilinogen + H2O <=> Hydroxymethylbilane + 4 Ammonia (R00084, EC 2.5.1.61). Catalysed by hydroxymethylbilane synthase: hemC (TBR22_A49460).
Step 6: Hydroxymethylbilane <=> Uroporphyrinogen III. Hydroxymethylbilane <=> Uroporphyrinogen III + H2O (R03165, EC 4.2.1.75). Catalysed by uroporphyrinogen III methyltransferase / synthase: TBR22_A49470.
Step 7: Uroporphyrinogen III <=> Coproporphyrinogen III. Uroporphyrinogen III <=> Coproporphyrinogen III + 4 CO2 (R03197, EC 4.1.1.37). Catalysed by uroporphyrinogen decarboxylase: hemE (TBR22_A29530).
Step 8: Coproporphyrinogen III <=> Protoporphyrinogen IX. Coproporphyrinogen III + 2 S-Adenosyl-L-methionine <=> Protoporphyrinogen IX + 2 CO2 + 2 L-Methionine + 2 5'-Deoxyadenosine (R06895, EC 1.3.98.3). Catalysed by oxygen-independent coproporphyrinogen III oxidase: hemN_1 (TBR22_A13730).
Step 9: Protoporphyrinogen IX <=> Protoporphyrin. Protoporphyrinogen IX + 3 Oxygen <=> Protoporphyrin + 3 Hydrogen peroxide (R03222, EC 1.3.3.4). Catalysed by protoporphyrinogen/coproporphyrinogen III oxidase: hemY_1 (TBR22_A13750), hemY_2 (TBR22_A29540).
Step 10: Protoporphyrin <=> Heme. Protoporphyrin + Fe2+ <=> Heme + 2 H+ (R00310, EC 4.98.1.1). Catalysed by protoporphyrin/coproporphyrin ferrochelatase: hemH_1 (TBR22_A13740), hemH_2 (TBR22_A27960).

## Tryptophan biosynthesis, chorismate => tryptophan (module M00023, complete in this genome)
Step 1: Chorismate <=> Anthranilate. Chorismate + Ammonia <=> Anthranilate + Pyruvate + H2O (R00985, EC 4.1.3.27). Catalysed by anthranilate synthase component I: trpE (TBR22_A28400); anthranilate synthase component II: pabA (TBR22_A28390). Alternatively: Chorismate + L-Glutamine <=> Anthranilate + Pyruvate + L-Glutamate (R00986, EC 4.1.3.27). Catalysed by anthranilate synthase component I: trpE; anthranilate synthase component II: pabA.
Step 2: Anthranilate <=> N-(5-Phospho-D-ribosyl)anthranilate. N-(5-Phospho-D-ribosyl)anthranilate + Diphosphate <=> Anthranilate + 5-Phospho-alpha-D-ribose 1-diphosphate (R01073, EC 2.4.2.18). Catalysed by anthranilate phosphoribosyltransferase: trpD (TBR22_A28380).
Step 3: N-(5-Phospho-D-ribosyl)anthranilate <=> 1-(2-Carboxyphenylamino)-1-deoxy-D-ribulose 5-phosphate (R03509, EC 5.3.1.24). Catalysed by phosphoribosylanthranilate isomerase: trpF (TBR22_A28360).
Step 4: 1-(2-Carboxyphenylamino)-1-deoxy-D-ribulose 5-phosphate <=> Indoleglycerol phosphate. 1-(2-Carboxyphenylamino)-1-deoxy-D-ribulose 5-phosphate <=> Indoleglycerol phosphate + CO2 + H2O (R03508, EC 4.1.1.48). Catalysed by indole-3-glycerol phosphate synthase: trpC1 (TBR22_A28370).
Step 5: Indoleglycerol phosphate <=> L-Tryptophan. L-Serine + Indoleglycerol phosphate <=> L-Tryptophan + D-Glyceraldehyde 3-phosphate + H2O (R02722, EC 4.2.1.20). Catalysed by tryptophan synthase alpha chain: trpA (TBR22_A28340); tryptophan synthase beta chain: trpB_2 (TBR22_A28350); tryptophan synthase beta chain: trpB_1 (TBR22_A10160).

## Threonine biosynthesis, aspartate => homoserine => threonine (module M00018, complete in this genome)
Step 1: L-Aspartate <=> 4-Phospho-L-aspartate. ATP + L-Aspartate <=> ADP + 4-Phospho-L-aspartate (R00480, EC 2.7.2.4). Catalysed by aspartate kinase: TBR22_A29490, lysC (TBR22_A46820).
Step 2: 4-Phospho-L-aspartate <=> L-Aspartate 4-semialdehyde. L-Aspartate 4-semialdehyde + Orthophosphate + NADP+ <=> 4-Phospho-L-aspartate + NADPH + H+ (R02291, EC 1.2.1.11). Catalysed by aspartate-semialdehyde dehydrogenase: TBR22_A46830.
Step 3: L-Aspartate 4-semialdehyde <=> L-Homoserine. L-Homoserine + NAD+ <=> L-Aspartate 4-semialdehyde + NADH + H+ (R01773, EC 1.1.1.3). Catalysed by homoserine dehydrogenase: thrA (TBR22_A08760), TBR22_A29460. Alternatively: L-Homoserine + NADP+ <=> L-Aspartate 4-semialdehyde + NADPH + H+ (R01775, EC 1.1.1.3). Catalysed by homoserine dehydrogenase: thrA, TBR22_A29460.
Step 4: L-Homoserine <=> O-Phospho-L-homoserine. ATP + L-Homoserine <=> ADP + O-Phospho-L-homoserine (R01771, EC 2.7.1.39). Catalysed by homoserine kinase: thrB (TBR22_A29470).
Step 5: O-Phospho-L-homoserine <=> L-Threonine. O-Phospho-L-homoserine + H2O <=> L-Threonine + Orthophosphate (R01466, EC 4.2.3.1). Catalysed by threonine synthase: thrC (TBR22_A29480), TBR22_A35280.

## Trehalose biosynthesis, D-glucose-1P => trehalose (module M00565, complete in this genome)
Step 1: D-Glucose 1-phosphate <=> ADP-glucose. ATP + D-Glucose 1-phosphate <=> Diphosphate + ADP-glucose (R00948, EC 2.7.7.27). Catalysed by glucose-1-phosphate adenylyltransferase: glgC_1 (TBR22_A05040), glgC_2 (TBR22_A21430).
Step 2: ADP-glucose <=> Amylose. ADP-glucose + Amylose <=> ADP + Amylose (R02421, EC 2.4.1.21). Catalysed by starch synthase: glgA1 (TBR22_A29400).
Step 3: Amylose <=> Starch (R02110, EC 2.4.1.18). Catalysed by 1,4-alpha-glucan branching enzyme: glgB (TBR22_A10610).
Step 4: Starch <=> Maltodextrin. Starch + n H2O <=> (n+1) Maltodextrin (R11261, EC 3.2.1.68). Catalysed by isoamylase: TBR22_A05600, glgX (TBR22_A39690).
Step 5: Maltodextrin <=> 1-alpha-D-[(1->4)-alpha-D-Glucosyl](n-1)-alpha-D-glucopyranoside (R01824, EC 5.4.99.15). Catalysed by (1->4)-alpha-D-glucan 1-alpha-D-glucosylmutase: TBR22_A05570.
Step 6: 1-alpha-D-[(1->4)-alpha-D-Glucosyl](n-1)-alpha-D-glucopyranoside <=> alpha,alpha-Trehalose. 1-alpha-D-[(1->4)-alpha-D-Glucosyl](n-1)-alpha-D-glucopyranoside + H2O <=> alpha,alpha-Trehalose + Maltodextrin (R11256, EC 3.2.1.141). Catalysed by maltooligosyltrehalose trehalohydrolase: treZ (TBR22_A05580), TBR22_A28820.

## Leucine biosynthesis, 2-oxoisovalerate => 2-oxoisocaproate (module M00432, complete in this genome)
Step 1: 3-Methyl-2-oxobutanoic acid + Acetyl-CoA <=> alpha-Isopropylmalate. alpha-Isopropylmalate + CoA <=> Acetyl-CoA + 3-Methyl-2-oxobutanoic acid + H2O (R01213, EC 2.3.3.13). Catalysed by 2-isopropylmalate synthase: TBR22_A00280.
Step 2: alpha-Isopropylmalate <=> (2R,3S)-3-Isopropylmalate. alpha-Isopropylmalate <=> 2-Isopropylmaleate + H2O (R03968, EC 4.2.1.33). Catalysed by 3-isopropylmalate/(R)-2-methylmalate dehydratase large subunit: leuC (TBR22_A00240); 3-isopropylmalate/(R)-2-methylmalate dehydratase small subunit: leuD (TBR22_A00250). Then: (2R,3S)-3-Isopropylmalate <=> 2-Isopropylmaleate + H2O (R04001, EC 4.2.1.33). Catalysed by 3-isopropylmalate/(R)-2-methylmalate dehydratase large subunit: leuC; 3-isopropylmalate/(R)-2-methylmalate dehydratase small subunit: leuD.
Step 3: (2R,3S)-3-Isopropylmalate => 4-Methyl-2-oxopentanoate. (2R,3S)-3-Isopropylmalate + NAD+ <=> (2S)-2-Isopropyl-3-oxosuccinate + NADH + H+ (R04426, EC 1.1.1.85). Catalysed by 3-isopropylmalate dehydrogenase: leuB (TBR22_A00290). Then: 4-Methyl-2-oxopentanoate + CO2 <=> (2S)-2-Isopropyl-3-oxosuccinate (R01652). Non-enzymatic.

## dTDP-L-Rha biosynthesis, Glc-1P => dTDP-L-Rha (module M00793, complete in this genome)
Step 1: D-Glucose 1-phosphate <=> dTDP-glucose. dTTP + D-Glucose 1-phosphate <=> Diphosphate + dTDP-glucose (R02328, EC 2.7.7.24). Catalysed by glucose-1-phosphate thymidylyltransferase: rmlA (TBR22_A23980).
Step 2: dTDP-glucose <=> dTDP-4-oxo-6-deoxy-D-glucose. dTDP-glucose <=> dTDP-4-oxo-6-deoxy-D-glucose + H2O (R06513, EC 4.2.1.46). Catalysed by dTDP-glucose 4,6-dehydratase: TBR22_A29270, rmlB (TBR22_A38870).
Step 3: dTDP-4-oxo-6-deoxy-D-glucose <=> dTDP-4-dehydro-beta-L-rhamnose (R06514, EC 5.1.3.13). Catalysed by dTDP-4-dehydrorhamnose 3,5-epimerase: rfbC (TBR22_A23970).
Step 4: dTDP-4-dehydro-beta-L-rhamnose <=> dTDP-L-rhamnose. dTDP-L-rhamnose + NADP+ <=> dTDP-4-dehydro-beta-L-rhamnose + NADPH + H+ (R02777, EC 1.1.1.133). Catalysed by dTDP-4-dehydrorhamnose reductase: TBR22_A39340.

## Riboflavin biosynthesis, plants and bacteria, GTP => riboflavin/FMN/FAD (module M00125, partly present)
Step 1: GTP <=> 2,5-Diamino-6-(5-phospho-D-ribosylamino)pyrimidin-4(3H)-one. GTP + 4 H2O <=> Formate + 2,5-Diamino-6-(5-phospho-D-ribosylamino)pyrimidin-4(3H)-one + 2 Orthophosphate (R00425, EC 3.5.4.25). Catalysed by 3,4-dihydroxy 2-butanone 4-phosphate synthase / GTP cyclohydrolase II: ribA (TBR22_A31240).
Step 2: 2,5-Diamino-6-(5-phospho-D-ribosylamino)pyrimidin-4(3H)-one <=> 5-Amino-6-(5'-phosphoribosylamino)uracil. 2,5-Diamino-6-(5-phospho-D-ribosylamino)pyrimidin-4(3H)-one + H2O <=> 5-Amino-6-(5'-phosphoribosylamino)uracil + Ammonia (R03459, EC 3.5.4.26). Catalysed by diaminohydroxyphosphoribosylaminopyrimidine deaminase / 5-amino-6-(5-phosphoribosylamino)uracil reductase: TBR22_A31260.
Step 3: 5-Amino-6-(5'-phosphoribosylamino)uracil <=> 5-Amino-6-(5'-phospho-D-ribitylamino)uracil. 5-Amino-6-(5'-phospho-D-ribitylamino)uracil + NADP+ <=> 5-Amino-6-(5'-phosphoribosylamino)uracil + NADPH + H+ (R03458, EC 1.1.1.193). Catalysed by diaminohydroxyphosphoribosylaminopyrimidine deaminase / 5-amino-6-(5-phosphoribosylamino)uracil reductase: TBR22_A31260.
Step 4: 5-Amino-6-(5'-phospho-D-ribitylamino)uracil <=> 5-Amino-6-(1-D-ribitylamino)uracil. Reaction R07280. No gene is listed for this step.
Step 5: New starting compound: D-Ribulose 5-phosphate <=> L-3,4-Dihydroxybutan-2-one 4-phosphate. D-Ribulose 5-phosphate <=> L-3,4-Dihydroxybutan-2-one 4-phosphate + Formate (R07281, EC 4.1.99.12). Catalysed by 3,4-dihydroxy 2-butanone 4-phosphate synthase / GTP cyclohydrolase II: ribA.
Step 6: 5-Amino-6-(1-D-ribitylamino)uracil + L-3,4-Dihydroxybutan-2-one 4-phosphate <=> 6,7-Dimethyl-8-(D-ribityl)lumazine. 5-Amino-6-(1-D-ribitylamino)uracil + L-3,4-Dihydroxybutan-2-one 4-phosphate <=> 6,7-Dimethyl-8-(D-ribityl)lumazine + 2 H2O + Orthophosphate (R04457, EC 2.5.1.78). Catalysed by 6,7-dimethyl-8-ribityllumazine synthase: ribH (TBR22_A33750).
Step 7: 6,7-Dimethyl-8-(D-ribityl)lumazine <=> Riboflavin. 2 6,7-Dimethyl-8-(D-ribityl)lumazine <=> Riboflavin + 5-Amino-6-(1-D-ribitylamino)uracil (R00066, EC 2.5.1.9). Catalysed by riboflavin synthase: ribE (TBR22_A31250).
Step 8: Riboflavin <=> FMN. ATP + Riboflavin <=> ADP + FMN (R00549, EC 2.7.1.26). Catalysed by riboflavin kinase / FMN adenylyltransferase: ribF (TBR22_A32940).
Step 9: FMN <=> FAD. ATP + FMN <=> Diphosphate + FAD (R00161, EC 2.7.7.2). Catalysed by riboflavin kinase / FMN adenylyltransferase: ribF.

## Histidine biosynthesis, PRPP => histidine (module M00026, partly present)
Step 1: 5-Phospho-alpha-D-ribose 1-diphosphate <=> 1-(5-Phospho-D-ribosyl)-ATP. 1-(5-Phospho-D-ribosyl)-ATP + Diphosphate <=> ATP + 5-Phospho-alpha-D-ribose 1-diphosphate (R01071, EC 2.4.2.17). Catalysed by ATP phosphoribosyltransferase: hisG (TBR22_A51040).
Step 2: 1-(5-Phospho-D-ribosyl)-ATP <=> Phosphoribosyl-AMP. Reaction R04035. No gene is listed for this step.
Step 3: Phosphoribosyl-AMP <=> 5-(5-Phospho-D-ribosylaminoformimino)-1-(5-phosphoribosyl)-imidazole-4-carboxamide. Phosphoribosyl-AMP + H2O <=> 5-(5-Phospho-D-ribosylaminoformimino)-1-(5-phosphoribosyl)-imidazole-4-carboxamide (R04037, EC 3.5.4.19). Catalysed by phosphoribosyl-AMP cyclohydrolase: TBR22_A51030.
Step 4: 5-(5-Phospho-D-ribosylaminoformimino)-1-(5-phosphoribosyl)-imidazole-4-carboxamide <=> N-(5'-Phospho-D-1'-ribulosylformimino)-5-amino-1-(5''-phospho-D-ribosyl)-4-imidazolecarboxamide (R04640, EC 5.3.1.16). Catalysed by phosphoribosylformimino-5-aminoimidazole carboxamide ribotide isomerase: TBR22_A51100.
Step 5: N-(5'-Phospho-D-1'-ribulosylformimino)-5-amino-1-(5''-phospho-D-ribosyl)-4-imidazolecarboxamide <=> D-erythro-1-(Imidazol-4-yl)glycerol 3-phosphate. N-(5'-Phospho-D-1'-ribulosylformimino)-5-amino-1-(5''-phospho-D-ribosyl)-4-imidazolecarboxamide + L-Glutamine <=> D-erythro-1-(Imidazol-4-yl)glycerol 3-phosphate + 1-(5'-Phosphoribosyl)-5-amino-4-imidazolecarboxamide + L-Glutamate (R04558, EC 4.3.2.10). Catalysed by imidazole glycerol-phosphate synthase subunit HisF: hisF (TBR22_A51090); imidazole glycerol-phosphate synthase subunit HisH: hisH (TBR22_A51080).
Step 6: D-erythro-1-(Imidazol-4-yl)glycerol 3-phosphate <=> 3-(Imidazol-4-yl)-2-oxopropyl phosphate. D-erythro-1-(Imidazol-4-yl)glycerol 3-phosphate <=> 3-(Imidazol-4-yl)-2-oxopropyl phosphate + H2O (R03457, EC 4.2.1.19). Catalysed by imidazoleglycerol-phosphate dehydratase: hisB (TBR22_A51070).
Step 7: 3-(Imidazol-4-yl)-2-oxopropyl phosphate <=> L-Histidinol phosphate. L-Histidinol phosphate + 2-Oxoglutarate <=> 3-(Imidazol-4-yl)-2-oxopropyl phosphate + L-Glutamate (R03243, EC 2.6.1.9). Catalysed by histidinol-phosphate aminotransferase: hisC_1 (TBR22_A02560), hisC_2 (TBR22_A51060).
Step 8: L-Histidinol phosphate <=> L-Histidinol. Reaction R03013. No gene is listed for this step.
Step 9: L-Histidinol <=> L-Histidinal. L-Histidinol + NAD+ <=> L-Histidinal + NADH + H+ (R03012, EC 1.1.1.23). Catalysed by histidinol dehydrogenase: hisD (TBR22_A51050).
Step 10: L-Histidinal <=> L-Histidine. L-Histidinal + H2O + NAD+ <=> L-Histidine + NADH + H+ (R01163, EC 1.1.1.23). Catalysed by histidinol dehydrogenase: hisD.

## Photorespiration (module M00532, partly present)
Step 1: D-Ribulose 1,5-bisphosphate <=> 2-Phosphoglycolate + 3-Phospho-D-glycerate. Reaction R03140. No gene is listed for this step.
Step 2: 2-Phosphoglycolate <=> Glycolate. 2-Phosphoglycolate + H2O <=> Glycolate + Orthophosphate (R01334, EC 3.1.3.18). Catalysed by phosphoglycolate phosphatase: gph (TBR22_A08060), TBR22_A22990, TBR22_A35130.
Step 3: Glycolate + Oxygen <=> Glyoxylate + Hydrogen peroxide (R00475, EC 1.1.3.15). Catalysed by glycolate dehydrogenase FAD-linked subunit: TBR22_A16860, glcD-1 (TBR22_A28050); glycolate dehydrogenase FAD-binding subunit: TBR22_A16850; glycolate dehydrogenase iron-sulfur subunit: TBR22_A16840.
Step 4: Hydrogen peroxide <=> Oxygen. 2 Hydrogen peroxide <=> Oxygen + 2 H2O (R00009, EC 1.11.1.6). Catalysed by catalase: katE (TBR22_A01850), srpA (TBR22_A18450).
Step 5: From the product of step 3: Glyoxylate + L-Glutamate <=> 2-Oxoglutarate + Glycine. Glycine + 2-Oxoglutarate <=> Glyoxylate + L-Glutamate (R00372, EC 2.6.1.44, 2.6.1.-). Catalysed by alanine-glyoxylate transaminase / serine-glyoxylate transaminase / serine-pyruvate transaminase: TBR22_A16880; 2-aminoadipate transaminase: TBR22_A26270.
- Alternative to step 5: Glyoxylate => Glycine. L-Alanine + Glyoxylate <=> Pyruvate + Glycine (R00369, EC 2.6.1.44, 2.6.1.-). Catalysed by alanine-glyoxylate transaminase / serine-glyoxylate transaminase / serine-pyruvate transaminase: TBR22_A16880; 2-aminoadipate transaminase: TBR22_A26270.
Step 6: Glycine <=> L-Serine. 5,10-Methylenetetrahydrofolate + Glycine + H2O <=> Tetrahydrofolate + L-Serine (R00945, EC 2.1.2.1). Catalysed by glycine hydroxymethyltransferase: glyA (TBR22_A48380).
Step 7: L-Serine + Glyoxylate <=> Hydroxypyruvate + Glycine (R00588, EC 2.6.1.45). Catalysed by alanine-glyoxylate transaminase / serine-glyoxylate transaminase / serine-pyruvate transaminase: TBR22_A16880.
Step 8: Hydroxypyruvate <=> D-Glycerate. D-Glycerate + NAD+ <=> Hydroxypyruvate + NADH + H+ (R01388, EC 1.1.1.26). Catalysed by glyoxylate reductase: TBR22_A06870.
Step 9: D-Glycerate <=> 3-Phospho-D-glycerate. Reaction R01514. No gene is listed for this step.
Step 10: From the product of step 7: Glycine <=> Ammonia. Glycine + Tetrahydrofolate + NAD+ <=> 5,10-Methylenetetrahydrofolate + Ammonia + CO2 + NADH + H+ (R01221, EC 1.4.1.27). Catalysed by glycine cleavage system P protein (glycine dehydrogenase): gcvP (TBR22_A25430); dihydrolipoyl dehydrogenase: lpd (TBR22_A36210), TBR22_A50360; glycine cleavage system T protein (aminomethyltransferase): TBR22_A25410; glycine cleavage system H protein: gcvH (TBR22_A25420).

## Lysine biosynthesis, DAP aminotransferase pathway, aspartate => lysine (module M00527, partly present)
Step 1: L-Aspartate <=> 4-Phospho-L-aspartate. Reaction R00480 (TBR22_A29490, lysC), as in step 1 of module M00018.
Step 2: 4-Phospho-L-aspartate <=> L-Aspartate 4-semialdehyde. Reaction R02291 (TBR22_A46830), as in step 2 of module M00018.
Step 3: L-Aspartate 4-semialdehyde <=> (2S,4S)-4-Hydroxy-2,3,4,5-tetrahydrodipicolinate. L-Aspartate 4-semialdehyde + Pyruvate <=> (2S,4S)-4-Hydroxy-2,3,4,5-tetrahydrodipicolinate + H2O (R10147, EC 4.3.3.7). Catalysed by 4-hydroxy-tetrahydrodipicolinate synthase: TBR22_A32430, TBR22_A39430, dapA (TBR22_A46800), TBR22_A50970.
Step 4: (2S,4S)-4-Hydroxy-2,3,4,5-tetrahydrodipicolinate <=> 2,3,4,5-Tetrahydrodipicolinate. 2,3,4,5-Tetrahydrodipicolinate + NAD+ + H2O <=> (2S,4S)-4-Hydroxy-2,3,4,5-tetrahydrodipicolinate + NADH + H+ (R04198, EC 1.17.1.8). Catalysed by 4-hydroxy-tetrahydrodipicolinate reductase: dapB (TBR22_A46810). Alternatively: 2,3,4,5-Tetrahydrodipicolinate + NADP+ + H2O <=> (2S,4S)-4-Hydroxy-2,3,4,5-tetrahydrodipicolinate + NADPH + H+ (R04199, EC 1.17.1.8). Catalysed by 4-hydroxy-tetrahydrodipicolinate reductase: dapB.
Step 5: 2,3,4,5-Tetrahydrodipicolinate <=> LL-2,6-Diaminoheptanedioate. Reaction R07613. No gene is listed for this step.
Step 6: LL-2,6-Diaminoheptanedioate <=> meso-2,6-Diaminoheptanedioate (R02735, EC 5.1.1.7). Catalysed by diaminopimelate epimerase: dapF (TBR22_A25230).
Step 7: meso-2,6-Diaminoheptanedioate <=> L-Lysine. meso-2,6-Diaminoheptanedioate <=> L-Lysine + CO2 (R00451, EC 4.1.1.20). Catalysed by diaminopimelate decarboxylase: lysA_1 (TBR22_A11800), lysA_2 (TBR22_A44590).

## C5 isoprenoid biosynthesis, non-mevalonate pathway (module M00096, partly present)
Step 1: D-Glyceraldehyde 3-phosphate + Pyruvate <=> 1-Deoxy-D-xylulose 5-phosphate. Reaction R05636. No gene is listed for this step.
Step 2: 1-Deoxy-D-xylulose 5-phosphate <=> 2-C-Methyl-D-erythritol 4-phosphate. 2-C-Methyl-D-erythritol 4-phosphate + NADP+ <=> 1-Deoxy-D-xylulose 5-phosphate + NADPH + H+ (R05688, EC 1.1.1.267). Catalysed by 1-deoxy-D-xylulose-5-phosphate reductoisomerase: dxr (TBR22_A07380).
Step 3: 2-C-Methyl-D-erythritol 4-phosphate <=> 4-(Cytidine 5'-diphospho)-2-C-methyl-D-erythritol. 2-C-Methyl-D-erythritol 4-phosphate + CTP <=> 4-(Cytidine 5'-diphospho)-2-C-methyl-D-erythritol + Diphosphate (R05633, EC 2.7.7.60). Catalysed by 2-C-methyl-D-erythritol 4-phosphate cytidylyltransferase / 2-C-methyl-D-erythritol 2,4-cyclodiphosphate synthase: ispDF (TBR22_A38610).
Step 4: 4-(Cytidine 5'-diphospho)-2-C-methyl-D-erythritol <=> 2-Phospho-4-(cytidine 5'-diphospho)-2-C-methyl-D-erythritol. 4-(Cytidine 5'-diphospho)-2-C-methyl-D-erythritol + ATP <=> 2-Phospho-4-(cytidine 5'-diphospho)-2-C-methyl-D-erythritol + ADP (R05634, EC 2.7.1.148). Catalysed by 4-diphosphocytidyl-2-C-methyl-D-erythritol kinase: TBR22_A38760.
Step 5: 2-Phospho-4-(cytidine 5'-diphospho)-2-C-methyl-D-erythritol <=> 2-C-Methyl-D-erythritol 2,4-cyclodiphosphate. 2-Phospho-4-(cytidine 5'-diphospho)-2-C-methyl-D-erythritol <=> 2-C-Methyl-D-erythritol 2,4-cyclodiphosphate + CMP (R05637, EC 4.6.1.12). Catalysed by 2-C-methyl-D-erythritol 4-phosphate cytidylyltransferase / 2-C-methyl-D-erythritol 2,4-cyclodiphosphate synthase: ispDF.
Step 6: 2-C-Methyl-D-erythritol 2,4-cyclodiphosphate <=> 1-Hydroxy-2-methyl-2-butenyl 4-diphosphate. 2-C-Methyl-D-erythritol 2,4-cyclodiphosphate + 2 Reduced ferredoxin <=> 1-Hydroxy-2-methyl-2-butenyl 4-diphosphate + H2O + 2 Oxidized ferredoxin (R08689, EC 1.17.7.1). Catalysed by (E)-4-hydroxy-3-methylbut-2-enyl-diphosphate synthase: ispG (TBR22_A20700). Alternatively: 1-Hydroxy-2-methyl-2-butenyl 4-diphosphate + H2O + Oxidized flavodoxin <=> 2-C-Methyl-D-erythritol 2,4-cyclodiphosphate + Reduced flavodoxin (R10859, EC 1.17.7.3). Catalysed by (E)-4-hydroxy-3-methylbut-2-enyl-diphosphate synthase: ispG.
Step 7: 1-Hydroxy-2-methyl-2-butenyl 4-diphosphate <=> Isopentenyl diphosphate. 1-Hydroxy-2-methyl-2-butenyl 4-diphosphate + 2 Reduced ferredoxin + 2 H+ <=> Isopentenyl diphosphate + 2 Oxidized ferredoxin + H2O (R05884, EC 1.17.7.4). Catalysed by 4-hydroxy-3-methylbut-2-en-1-yl diphosphate reductase: ispH (TBR22_A31670).
Step 8: Isopentenyl diphosphate <=> Dimethylallyl diphosphate. Reaction R01123. No gene is listed for this step.

## Siroheme biosynthesis, glutamyl-tRNA => siroheme (module M00846, partly present)
Step 1: L-Glutamyl-tRNA(Glu) <=> (S)-4-Amino-5-oxopentanoate. Reaction R04109 (hemA_1, hemA_2), as in step 2 of module M00121.
Step 2: (S)-4-Amino-5-oxopentanoate <=> 5-Aminolevulinate. Reaction R02272 (hemL), as in step 3 of module M00121.
Step 3: 5-Aminolevulinate <=> Porphobilinogen. Reaction R00036 (TBR22_A49480), as in step 4 of module M00121.
Step 4: Porphobilinogen <=> Hydroxymethylbilane. Reaction R00084 (hemC), as in step 5 of module M00121.
Step 5: Hydroxymethylbilane <=> Uroporphyrinogen III. Reaction R03165 (TBR22_A49470), as in step 6 of module M00121.
Step 6: Uroporphyrinogen III <=> Precorrin 2. 2 S-Adenosyl-L-methionine + Uroporphyrinogen III <=> 2 S-Adenosyl-L-homocysteine + Precorrin 2 (R03194, EC 2.1.1.107). Catalysed by uroporphyrin-III C-methyltransferase: cysG (TBR22_A16950); uroporphyrinogen III methyltransferase / synthase: TBR22_A49470.
Step 7: Precorrin 2 <=> Sirohydrochlorin. Precorrin 2 + NAD+ <=> Sirohydrochlorin + NADH + H+ (R03947, EC 1.3.1.76). Catalysed by precorrin-2 dehydrogenase: TBR22_A16960.
Step 8: Sirohydrochlorin <=> Siroheme. Reaction R02864. No gene is listed for this step.

## Shikimate pathway, phosphoenolpyruvate + erythrose-4P => chorismate (module M00022, partly present)
Step 1: Phosphoenolpyruvate + D-Erythrose 4-phosphate <=> 2-Dehydro-3-deoxy-D-arabino-heptonate 7-phosphate. Phosphoenolpyruvate + D-Erythrose 4-phosphate + H2O <=> 2-Dehydro-3-deoxy-D-arabino-heptonate 7-phosphate + Orthophosphate (R01826, EC 2.5.1.54). Catalysed by 3-deoxy-7-phosphoheptulonate synthase: aroG (TBR22_A02210); 3-deoxy-7-phosphoheptulonate synthase: TBR22_A28320.
Step 2: 2-Dehydro-3-deoxy-D-arabino-heptonate 7-phosphate <=> 3-Dehydroquinate. 2-Dehydro-3-deoxy-D-arabino-heptonate 7-phosphate <=> 3-Dehydroquinate + Orthophosphate (R03083, EC 4.2.3.4). Catalysed by 3-dehydroquinate synthase: aroB (TBR22_A37790).
Step 3: 3-Dehydroquinate <=> 3-Dehydroshikimate. Reaction R03084. No gene is listed for this step.
Step 4: 3-Dehydroshikimate <=> Shikimate. Reaction R02413. No gene is listed for this step.
Step 5: Shikimate <=> Shikimate 3-phosphate. ATP + Shikimate <=> ADP + Shikimate 3-phosphate (R02412, EC 2.7.1.71). Catalysed by shikimate kinase: TBR22_A24880.
